B_wexlerae (DriesClose/Validation-PaRMMoSaHN): L-arginine biosynthesis III (via N-acetyl-L-citrulline)
Organism: an organism or community that the file does not name
7 reactions and 7 genes.

- H2O + 2 ATP + L-Glutamine + H2CO3 -> Phosphate + 2 H+ + 2 ADP + L-Glutamate + Carbamoylphosphate in the cytosol. hydrogen-carbonate:L-glutamine amido-ligase (ADP-forming, carbamate-phosphorylating) (EC 6.3.5.5, 2.7.2.9), encoded by KMAKEL_05115 and KMAKEL_05120. KEGG R00575; MetaNetX MNXR96485.
- L-Glutamate + Acetyl-CoA -> H+ + CoA + N-Acetyl-L-glutamate in the cytosol. Acetyl-CoA:L-glutamate N-acetyltransferase (EC 2.3.1.1), encoded by KMAKEL_05590. KEGG R00259; MetaNetX MNXR95259.
- ATP + N-Acetyl-L-glutamate <-> ADP + n-acetylglutamyl-phosphate in the cytosol. ATP:N-acetyl-L-glutamate 5-phosphotransferase (EC 2.7.2.8), encoded by KMAKEL_05585. KEGG R02649; MetaNetX MNXR95256.
- Phosphate + NADP + 2-Acetamido-5-oxopentanoate <-> H+ + NADPH + n-acetylglutamyl-phosphate in the cytosol. N-acetyl-L-glutamate-5-semialdehyde:NADP+ 5-oxidoreductase (phosphrylating) (EC 1.2.1.38), encoded by KMAKEL_05595. KEGG R03443; MetaNetX MNXR95530.
- ATP + L-Aspartate + Citrulline -> PPi + 2 H+ + AMP + L-Argininosuccinate in the cytosol. L-Citrulline:L-aspartate ligase (AMP-forming) (EC 6.3.4.5), encoded by KMAKEL_05600. MetaNetX MNXR95949.
- L-Argininosuccinate <-> Fumarate + L-Arginine in the cytosol. 2-(Nomega-L-arginino)succinate arginine-lyase (fumarate-forming) (EC 4.3.2.1), encoded by KMAKEL_01325. MetaNetX MNXR95948.
- NH3 + 2 ATP + H2CO3 -> Phosphate + 2 H+ + 2 ADP + Carbamoylphosphate in the cytosol. rxn07456 (EC 6.3.5.5, 2.7.2.9), encoded by KMAKEL_05115 and KMAKEL_05120. KEGG R07641; MetaNetX MNXR96486.